# Biosynthesis of secondary metabolites - Gemella sp. ND 6198
KEGG pathway geq01110
Organism: Gemella sp. ND 6198 (Prokaryotes > Bacteria > Bacilli > Gemella)
Genes are placed on KEGG's reference pathway by orthology. The organism may not use every step.
Only part of this genome's gene assignments is listed here.
Class: Pathway map

[Threonine biosynthesis, aspartate => homoserine => threonine (module M00018, partly present)]
Step 1: L-Aspartate <=> 4-Phospho-L-aspartate. Reaction R00480.
Step 2: 4-Phospho-L-aspartate <=> L-Aspartate 4-semialdehyde. L-Aspartate 4-semialdehyde + Orthophosphate + NADP+ <=> 4-Phospho-L-aspartate + NADPH + H+ (R02291, EC 1.2.1.11). Catalysed by aspartate-semialdehyde dehydrogenase: asd (CG018_03505).
Step 3: L-Aspartate 4-semialdehyde <=> L-Homoserine. Reaction R01773 or R01775.
Step 4: L-Homoserine <=> O-Phospho-L-homoserine. ATP + L-Homoserine <=> ADP + O-Phospho-L-homoserine (R01771, EC 2.7.1.39). Catalysed by homoserine kinase: CG018_03500.
Step 5: O-Phospho-L-homoserine <=> L-Threonine. O-Phospho-L-homoserine + H2O <=> L-Threonine + Orthophosphate (R01466, EC 4.2.3.1). Catalysed by threonine synthase: CG018_03495.

[Further reactions]
  Acetyl-CoA <=> Acetoacetyl-CoA. 2 Acetyl-CoA <=> CoA + Acetoacetyl-CoA (R00238, EC 2.3.1.9). Catalysed by acetyl-CoA C-acetyltransferase: CG018_01930.
  (R)-Mevalonate <=> (R)-5-Phosphomevalonate. ATP + (R)-Mevalonate <=> ADP + (R)-5-Phosphomevalonate (R02245, EC 2.7.1.36). Catalysed by mevalonate kinase: mvk (CG018_03660).
  Protoporphyrin <=> Heme. Protoporphyrin + Fe2+ <=> Heme + 2 H+ (R00310, EC 4.98.1.1). Catalysed by protoporphyrin/coproporphyrin ferrochelatase: hemH (CG018_02705).
  Glycine <=> L-Serine. 5,10-Methylenetetrahydrofolate + Glycine + H2O <=> Tetrahydrofolate + L-Serine (R00945, EC 2.1.2.1). Catalysed by glycine hydroxymethyltransferase: glyA (CG018_05460).
  Glycine <=> Ammonia. Glycine + Tetrahydrofolate + NAD+ <=> 5,10-Methylenetetrahydrofolate + Ammonia + CO2 + NADH + H+ (R01221, EC 1.4.1.27). Catalysed by dihydrolipoyl dehydrogenase: lpdA (CG018_01235), lpdA (CG018_06935).
  Riboflavin <=> FMN. ATP + Riboflavin <=> ADP + FMN (R00549, EC 2.7.1.26). Catalysed by riboflavin kinase / FMN adenylyltransferase: CG018_05570.
  FMN <=> FAD. ATP + FMN <=> Diphosphate + FAD (R00161, EC 2.7.7.2). Catalysed by riboflavin kinase / FMN adenylyltransferase: CG018_05570.
  D-Fructose 6-phosphate <=> D-Mannose 6-phosphate. D-Mannose 6-phosphate <=> D-Fructose 6-phosphate (R00772, EC 5.3.1.8). Catalysed by mannose-6-phosphate isomerase: manA (CG018_02315).
  Anthraniloyl-CoA <=> 2-Methylquinolin-4-ol. Anthraniloyl-CoA + 2 Malonyl-CoA <=> 2-Methylquinolin-4-ol + 3 CO2 + 3 CoA (R12049, EC 2.3.1.-). Catalysed by acyl carrier protein: CG018_08110.
  3-Dehydroquinate <=> 3-Dehydroshikimate. 3-Dehydroquinate <=> 3-Dehydroshikimate + H2O (R03084, EC 4.2.1.10). Catalysed by 3-dehydroquinate dehydratase I: CG018_00475.
  (R)-5-Diphosphomevalonate <=> Isopentenyl diphosphate. ATP + (R)-5-Diphosphomevalonate <=> ADP + Orthophosphate + Isopentenyl diphosphate + CO2 (R01121, EC 4.1.1.33). Catalysed by diphosphomevalonate decarboxylase: mvaD (CG018_03655).
  Amylose <=> Starch (R02110, EC 2.4.1.18). Catalysed by 1,4-alpha-glucan branching enzyme: CG018_06385.
  L-Serine <=> O-Acetyl-L-serine. L-Serine + Acetyl-CoA <=> O-Acetyl-L-serine + CoA (R00586, EC 2.3.1.30). Catalysed by serine O-acetyltransferase: cysE (CG018_01615).
  Ammonia <=> L-Glutamine. ATP + L-Glutamate + Ammonia <=> ADP + Orthophosphate + L-Glutamine (R00253, EC 6.3.1.2). Catalysed by glutamine synthetase: glnA (CG018_07970).
  Chorismate <=> Prephenate (R01715, EC 5.4.99.5). Catalysed by chorismate mutase: CG018_04425.
  Acetaldehyde <=> Acetate. Acetaldehyde + NAD+ + H2O <=> Acetate + NADH + H+ (R00710, EC 1.2.1.3). Catalysed by aldehyde dehydrogenase (NAD+): CG018_07065.
  Pyruvate <=> Phosphoenolpyruvate. ATP + Pyruvate <=> ADP + Phosphoenolpyruvate (R00200, EC 2.7.1.40). Catalysed by pyruvate kinase: CG018_00730, pyk (CG018_03360).
  Pyruvate <=> Acetyl-CoA. Pyruvate + CoA + NAD+ <=> Acetyl-CoA + CO2 + NADH + H+ (R00209, EC 1.2.1.104). Catalysed by pyruvate dehydrogenase E1 component subunit alpha: CG018_01250, pdhA (CG018_06920); pyruvate dehydrogenase E1 component subunit beta: CG018_01245, CG018_06925; dihydrolipoyl dehydrogenase: lpdA; pyruvate dehydrogenase E2 component (dihydrolipoyllysine-residue acetyltransferase): CG018_01240, CG018_06930.
  Pyruvate <=> Acetyl-CoA. 2 Reduced ferredoxin + Acetyl-CoA + CO2 + 2 H+ <=> 2 Oxidized ferredoxin + Pyruvate + CoA (R01196, EC 1.2.7.11). Catalysed by 2-oxoglutarate/2-oxoacid ferredoxin oxidoreductase subunit alpha: CG018_08185; 2-oxoglutarate/2-oxoacid ferredoxin oxidoreductase subunit beta: CG018_08180.
  2-Oxoglutarate <=> Succinyl-CoA. 2 Reduced ferredoxin + Succinyl-CoA + CO2 + 2 H+ <=> 2 Oxidized ferredoxin + 2-Oxoglutarate + CoA (R01197, EC 1.2.7.11, 1.2.7.3). Catalysed by 2-oxoglutarate/2-oxoacid ferredoxin oxidoreductase subunit alpha: CG018_08185; 2-oxoglutarate/2-oxoacid ferredoxin oxidoreductase subunit beta: CG018_08180.
  2-Oxoglutarate <=> Succinyl-CoA. 2-Oxoglutarate + CoA + NAD+ <=> Succinyl-CoA + CO2 + NADH + H+ (R08549, EC 1.2.1.105). Catalysed by dihydrolipoyl dehydrogenase: lpdA.
  3-Phospho-D-glycerate <=> 3-Phospho-D-glyceroyl phosphate. ATP + 3-Phospho-D-glycerate <=> ADP + 3-Phospho-D-glyceroyl phosphate (R01512, EC 2.7.2.3). Catalysed by phosphoglycerate kinase: pgk (CG018_03590).
  L-Serine <=> Pyruvate. L-Serine <=> Pyruvate + Ammonia (R00220, EC 4.3.1.17). Catalysed by L-serine dehydratase: sdaAA (CG018_08130), sdaAB (CG018_08135).
  L-Cystathionine <=> L-Homocysteine. L-Cystathionine + H2O <=> L-Homocysteine + Ammonia + Pyruvate (R01286, EC 4.4.1.13). Catalysed by cysteine-S-conjugate beta-lyase: CG018_00350.
  L-Homocysteine <=> L-Methionine. 5-Methyltetrahydropteroyltri-L-glutamate + L-Homocysteine <=> Tetrahydropteroyltri-L-glutamate + L-Methionine (R04405, EC 2.1.1.14). Catalysed by 5-methyltetrahydropteroyltriglutamate--homocysteine methyltransferase: CG018_04320.
  D-Glycerate <=> 2-Phospho-D-glycerate. D-Glycerate + ATP <=> 2-Phospho-D-glycerate + ADP (R08572, EC 2.7.1.165). Catalysed by glycerate 2-kinase: CG018_07275.
  ATP + Glycerol <=> ADP + sn-Glycerol 3-phosphate (R00847, EC 2.7.1.30). Catalysed by glycerol kinase: glpK (CG018_03330).
  Links D-Glyceraldehyde and D-Glycerate. D-Glyceraldehyde + NAD+ + H2O <=> D-Glycerate + NADH + H+ (R01752, EC 1.2.1.3). Catalysed by aldehyde dehydrogenase (NAD+): CG018_07065.
  CDP-diacylglycerol <=> Phosphatidylserine. CDP-diacylglycerol + L-Serine <=> CMP + Phosphatidylserine (R01800, EC 2.7.8.8). Catalysed by CDP-diacylglycerol---serine O-phosphatidyltransferase: pssA (CG018_00145).
  Phosphatidate <=> 1-Acyl-sn-glycerol 3-phosphate. Phosphatidate + CoA <=> 1-Acyl-sn-glycerol 3-phosphate + Acyl-CoA (R02241, EC 2.3.1.51). Catalysed by 1-acyl-sn-glycerol-3-phosphate acyltransferase: CG018_06310.
  D-Ribulose 5-phosphate <=> D-Xylulose 5-phosphate (R01529, EC 5.1.3.1). Catalysed by ribulose-phosphate 3-epimerase: rpe (CG018_06440).
  D-Fructose 6-phosphate <=> D-Fructose 1,6-bisphosphate. ATP + D-Fructose 6-phosphate <=> ADP + D-Fructose 1,6-bisphosphate (R00756, EC 2.7.1.11). Catalysed by 6-phosphofructokinase 1: pfkA (CG018_03355).
  D-Fructose 1,6-bisphosphate <=> Glycerone phosphate + D-Glyceraldehyde 3-phosphate (R01068, EC 4.1.2.13). Catalysed by fructose-bisphosphate aldolase, class II: fba (CG018_07975).
  D-Glyceraldehyde 3-phosphate <=> 3-Phospho-D-glyceroyl phosphate. D-Glyceraldehyde 3-phosphate + Orthophosphate + NAD+ <=> 3-Phospho-D-glyceroyl phosphate + NADH + H+ (R01061, EC 1.2.1.12). Catalysed by glyceraldehyde 3-phosphate dehydrogenase (phosphorylating): gap (CG018_01800), gap (CG018_03585).
  D-Glyceraldehyde 3-phosphate + D-Fructose 6-phosphate <=> D-Erythrose 4-phosphate + D-Xylulose 5-phosphate. D-Fructose 6-phosphate + D-Glyceraldehyde 3-phosphate <=> D-Erythrose 4-phosphate + D-Xylulose 5-phosphate (R01067, EC 2.2.1.1). Catalysed by transketolase: tkt (CG018_07330).
  D-Glyceraldehyde 3-phosphate + Sedoheptulose 7-phosphate <=> D-Xylulose 5-phosphate + D-Ribose 5-phosphate. Sedoheptulose 7-phosphate + D-Glyceraldehyde 3-phosphate <=> D-Ribose 5-phosphate + D-Xylulose 5-phosphate (R01641, EC 2.2.1.1). Catalysed by transketolase: tkt.
  D-Glyceraldehyde 3-phosphate + Sedoheptulose 7-phosphate <=> D-Erythrose 4-phosphate + D-Fructose 6-phosphate. Sedoheptulose 7-phosphate + D-Glyceraldehyde 3-phosphate <=> D-Erythrose 4-phosphate + D-Fructose 6-phosphate (R08575, EC 2.2.1.2). Catalysed by transaldolase: fsa (CG018_00965).
  D-Fructose 6-phosphate <=> D-Fructose 1,6-bisphosphate. D-Fructose 1,6-bisphosphate + H2O <=> D-Fructose 6-phosphate + Orthophosphate (R00762, EC 3.1.3.11). Catalysed by fructose-1,6-bisphosphatase III: CG018_03970.
  2-Oxoadipate <=> Glutaryl-CoA. 2-Oxoadipate + CoA + NAD+ <=> Glutaryl-CoA + CO2 + NADH + H+ (R01933, EC 1.2.1.-). Catalysed by dihydrolipoyl dehydrogenase: lpdA.
  beta-D-Glucose 6-phosphate <=> D-Glucono-1,5-lactone 6-phosphate. beta-D-Glucose 6-phosphate + NADP+ <=> D-Glucono-1,5-lactone 6-phosphate + NADPH + H+ (R02736, EC 1.1.1.363, 1.1.1.49). Catalysed by glucose-6-phosphate 1-dehydrogenase: zwf (CG018_03560).
  6-Phospho-D-gluconate <=> D-Ribulose 5-phosphate. 6-Phospho-D-gluconate + NADP+ <=> D-Ribulose 5-phosphate + CO2 + NADPH + H+ (R01528, EC 1.1.1.44). Catalysed by 6-phosphogluconate dehydrogenase: CG018_03555.
  6-Phospho-D-gluconate <=> D-Ribulose 5-phosphate. 6-Phospho-D-gluconate + NAD+ <=> D-Ribulose 5-phosphate + CO2 + NADH + H+ (R10221, EC 1.1.1.343). Catalysed by 6-phosphogluconate dehydrogenase: CG018_03555.
  beta-D-Glucose 6-phosphate <=> D-Glucono-1,5-lactone 6-phosphate. beta-D-Glucose 6-phosphate + NAD+ <=> D-Glucono-1,5-lactone 6-phosphate + NADH + H+ (R10907, EC 1.1.1.363). Catalysed by glucose-6-phosphate 1-dehydrogenase: zwf.
  Starch <=> D-Glucose 1-phosphate. Starch + Orthophosphate <=> Amylose + D-Glucose 1-phosphate (R02111, EC 2.4.1.1). Catalysed by 4-alpha-glucanotransferase: malQ (CG018_04355).
  Starch <=> Maltose + Dextrin. Starch <=> Dextrin + Maltose (R02112, EC 3.2.1.133). Catalysed by cyclomaltodextrinase / maltogenic alpha-amylase / neopullulanase: CG018_06380.
  Maltodextrin <=> Maltose. Maltodextrin + H2O <=> Maltose (R11262, EC 3.2.1.133). Catalysed by cyclomaltodextrinase / maltogenic alpha-amylase / neopullulanase: CG018_06380.
  Fe-coproporphyrin III <=> Coproporphyrin III. Fe-coproporphyrin III + 2 H+ <=> Coproporphyrin III + Fe2+ (R11329, EC 4.99.1.9). Catalysed by protoporphyrin/coproporphyrin ferrochelatase: hemH.
  Aminofructose 6-phosphate <=> Iminoerythrose 4-phosphate. Aminofructose 6-phosphate + D-Ribose 5-phosphate <=> Iminoerythrose 4-phosphate + Sedoheptulose 7-phosphate (R06590, EC 2.2.1.1). Catalysed by transketolase: tkt.
  IMP <=> 1-(5'-Phosphoribosyl)-5-formamido-4-imidazolecarboxamide. IMP + H2O <=> 1-(5'-Phosphoribosyl)-5-formamido-4-imidazolecarboxamide (R01127, EC 3.5.4.10). Catalysed by phosphoribosylaminoimidazolecarboxamide formyltransferase / IMP cyclohydrolase: purH (CG018_06635).
  Xanthosine 5'-phosphate <=> Xanthine. Xanthosine 5'-phosphate + Diphosphate <=> Xanthine + 5-Phospho-alpha-D-ribose 1-diphosphate (R02142, EC 2.4.2.8). Catalysed by hypoxanthine phosphoribosyltransferase: hpt (CG018_02430).
  Xanthosine <=> Xanthine. Xanthosine + Orthophosphate <=> Xanthine + alpha-D-Ribose 1-phosphate (R02297, EC 2.4.2.1). Catalysed by purine-nucleoside phosphorylase: deoD (CG018_00630).
  L-Asparagine <=> L-Aspartate. L-Asparagine + H2O <=> L-Aspartate + Ammonia (R00485, EC 3.5.1.1). Catalysed by L-asparaginase: CG018_03565.
  (S)-Lactate <=> Pyruvate. (S)-Lactate + NAD+ <=> Pyruvate + NADH + H+ (R00703, EC 1.1.1.27). Catalysed by L-lactate dehydrogenase: CG018_02480.
  Ethanol <=> Acetaldehyde. Ethanol + NAD+ <=> Acetaldehyde + NADH + H+ (R00754, EC 1.1.1.1). Catalysed by acetaldehyde dehydrogenase / alcohol dehydrogenase: CG018_03070, CG018_03105.
  Apo-[acyl-carrier protein] <=> Acyl-carrier protein. CoA + Apo-[acyl-carrier protein] <=> Adenosine 3',5'-bisphosphate + Acyl-carrier protein (R01625, EC 2.7.8.7). Catalysed by holo-[acyl-carrier protein] synthase: acpS (CG018_04340).
  5'-Phosphoribosylglycinamide <=> 5'-Phosphoribosyl-N-formylglycinamide. 10-Formyltetrahydrofolate + 5'-Phosphoribosylglycinamide <=> Tetrahydrofolate + 5'-Phosphoribosyl-N-formylglycinamide (R04325, EC 2.1.2.2). Catalysed by phosphoribosylglycinamide formyltransferase 1: purN (CG018_06630).
  5'-Phosphoribosyl-N-formylglycinamide <=> 2-(Formamido)-N1-(5'-phosphoribosyl)acetamidine. ATP + 5'-Phosphoribosyl-N-formylglycinamide + L-Glutamine + H2O <=> ADP + Orthophosphate + 2-(Formamido)-N1-(5'-phosphoribosyl)acetamidine + L-Glutamate (R04463, EC 6.3.5.3). Catalysed by phosphoribosylformylglycinamidine synthase: CG018_06610.
  2-(Formamido)-N1-(5'-phosphoribosyl)acetamidine <=> Aminoimidazole ribotide. ATP + 2-(Formamido)-N1-(5'-phosphoribosyl)acetamidine <=> ADP + Orthophosphate + Aminoimidazole ribotide (R04208, EC 6.3.3.1). Catalysed by phosphoribosylformylglycinamidine cyclo-ligase: CG018_06625.
  5-Carboxyamino-1-(5-phospho-D-ribosyl)imidazole <=> 1-(5-Phospho-D-ribosyl)-5-amino-4-imidazolecarboxylate (R07405, EC 5.4.99.18). Catalysed by 5-(carboxyamino)imidazole ribonucleotide mutase: purE (CG018_06600).
  1-(5'-Phosphoribosyl)-5-amino-4-imidazolecarboxamide <=> 1-(5'-Phosphoribosyl)-5-formamido-4-imidazolecarboxamide. 10-Formyltetrahydrofolate + 1-(5'-Phosphoribosyl)-5-amino-4-imidazolecarboxamide <=> Tetrahydrofolate + 1-(5'-Phosphoribosyl)-5-formamido-4-imidazolecarboxamide (R04560, EC 2.1.2.3). Catalysed by phosphoribosylaminoimidazolecarboxamide formyltransferase / IMP cyclohydrolase: purH.
  UDP-glucose <=> D-Glucose 1-phosphate. UTP + D-Glucose 1-phosphate <=> Diphosphate + UDP-glucose (R00289, EC 2.7.7.9). Catalysed by UTP--glucose-1-phosphate uridylyltransferase: galU (CG018_01710).
  Enzyme N6-(dihydrolipoyl)lysine + NAD+ <=> Enzyme N6-(lipoyl)lysine + NADH + H+ (R07618, EC 1.8.1.4). Catalysed by dihydrolipoyl dehydrogenase: lpdA.

[Other genes on the map]
  CG018_00240: pyruvate, phosphate dikinase [K01006; EC 2.7.9.1]

[Modules complete in this genome]
  Cysteine biosynthesis, serine => cysteine (M00021)
